# Microbial metabolism in diverse environments - Sporomusa termitida (part 1 of 2)
KEGG pathway sted01120
Organism: Sporomusa termitida (Prokaryotes > Bacteria > other Bacillota > Sporomusa)
Derived from the reference map by orthology, which does not show that the pathway is active here.
Class: Pathway map

## Reductive acetyl-CoA pathway (Wood-Ljungdahl pathway) (module M00377, complete in this genome)
(1) CO2 <=> CO. CO + H2O + 2 Oxidized ferredoxin <=> CO2 + 2 Reduced ferredoxin + 2 H+ (R07157, EC 1.2.7.4). Catalysed by anaerobic carbon-monoxide dehydrogenase iron sulfur subunit: cooF_1 (SPTER_01620); anaerobic carbon-monoxide dehydrogenase catalytic subunit: SPTER_01630, cooS2_1 (SPTER_04690), cooS2_2 (SPTER_06840), SPTER_13670.
(2) From the substrate of step 1: CO2 <=> Formate. Formate + NADP+ <=> CO2 + NADPH + H+ (R00134, EC 1.17.1.10). Catalysed by formate dehydrogenase (NADP+) alpha subunit: napA_1 (SPTER_40200). Alternatively: CO2 + Hydrogen <=> Formate (R12754, EC 1.17.98.5). Catalysed by formate dehydrogenase (hydrogenase) / hydrogen-dependent carbon dioxide reductase: fdhF_2 (SPTER_13890), fdhF_3 (SPTER_13900); iron hydrogenase HydA2: hndD_2 (SPTER_13920), SPTER_39510.
(3) Formate + Tetrahydrofolate <=> 10-Formyltetrahydrofolate. Tetrahydrofolate + Formate + ATP <=> ADP + Orthophosphate + 10-Formyltetrahydrofolate (R00943, EC 6.3.4.3). Catalysed by formate--tetrahydrofolate ligase: fhs_1 (SPTER_06540), fhs_2 (SPTER_13660), fhs_3 (SPTER_28090), fhs_4 (SPTER_37340).
(4) 10-Formyltetrahydrofolate <=> 5,10-Methenyltetrahydrofolate. 5,10-Methenyltetrahydrofolate + H2O <=> 10-Formyltetrahydrofolate + H+ (R01655, EC 3.5.4.9). Catalysed by methylenetetrahydrofolate dehydrogenase (NADP+) / methenyltetrahydrofolate cyclohydrolase: folD (SPTER_13630).
(5) 5,10-Methenyltetrahydrofolate <=> 5,10-Methylenetetrahydrofolate. 5,10-Methylenetetrahydrofolate + NADP+ <=> 5,10-Methenyltetrahydrofolate + NADPH (R01220, EC 1.5.1.5). Catalysed by methylenetetrahydrofolate dehydrogenase (NADP+) / methenyltetrahydrofolate cyclohydrolase: folD.
(6) 5,10-Methylenetetrahydrofolate <=> 5-Methyltetrahydrofolate. 5-Methyltetrahydrofolate + NAD+ <=> 5,10-Methylenetetrahydrofolate + NADH + H+ (R07168, EC 1.5.1.54). Catalysed by methylenetetrahydrofolate reductase (NADH): SPTER_02290, SPTER_13790.
(7) CO + 5-Methyltetrahydrofolate <=> Tetrahydrofolate + Acetyl-CoA. 5-Methyltetrahydrofolate + Co(I) corrinoid protein + H+ <=> Methyl-Co(III) corrinoid protein + Tetrahydrofolate (R02289, EC 2.1.1.258). Catalysed by 5-methyltetrahydrofolate corrinoid/iron sulfur protein methyltransferase: acsE_1 (SPTER_03920), acsE_2 (SPTER_09890), acsE_3 (SPTER_13730), acsE_4 (SPTER_28050), acsE_6 (SPTER_30460). Then: Acetyl-CoA + Co(I) corrinoid protein + H+ <=> CO + Methyl-Co(III) corrinoid protein + CoA (R08433, EC 2.3.1.169). Catalysed by acetyl-CoA synthase: SPTER_05160, SPTER_13680. Alternatively: Tetrahydrofolate + Acetyl-CoA <=> 5-Methyltetrahydrofolate + CoA + CO (R10243, EC 2.1.1.258, 2.3.1.169). Catalysed by acetyl-CoA decarbonylase/synthase, CODH/ACS complex subunit delta: acsD (SPTER_13720); acetyl-CoA decarbonylase/synthase, CODH/ACS complex subunit gamma: acsC (SPTER_13690); acetyl-CoA synthase: SPTER_05160, SPTER_13680; 5-methyltetrahydrofolate corrinoid/iron sulfur protein methyltransferase: acsE_1, acsE_2, acsE_3, acsE_4, acsE_6.

## Pentose phosphate pathway, non-oxidative phase, fructose-6P => ribose-5P (module M00007, complete in this genome)
(1) D-Fructose 6-phosphate + D-Glyceraldehyde 3-phosphate <=> D-Erythrose 4-phosphate + D-Xylulose 5-phosphate (R01067, EC 2.2.1.1). Catalysed by transketolase: SPTER_05080, dxs_1 (SPTER_05090), dxs_3 (SPTER_33400), cbbT (SPTER_33410).
(2) D-Erythrose 4-phosphate + D-Fructose 6-phosphate <=> Sedoheptulose 7-phosphate + D-Glyceraldehyde 3-phosphate. Sedoheptulose 7-phosphate + D-Glyceraldehyde 3-phosphate <=> D-Erythrose 4-phosphate + D-Fructose 6-phosphate (R08575, EC 2.2.1.2). Catalysed by transaldolase: tal (SPTER_48130).
(3) Sedoheptulose 7-phosphate + D-Glyceraldehyde 3-phosphate <=> D-Ribose 5-phosphate + D-Xylulose 5-phosphate (R01641, EC 2.2.1.1). Catalysed by transketolase: SPTER_05080, dxs_1, dxs_3, cbbT.
(4) D-Xylulose 5-phosphate <=> D-Ribulose 5-phosphate. D-Ribulose 5-phosphate <=> D-Xylulose 5-phosphate (R01529, EC 5.1.3.1). Catalysed by ribulose-phosphate 3-epimerase: rpe (SPTER_19950).
(5) D-Ribulose 5-phosphate <=> D-Ribose 5-phosphate. D-Ribose 5-phosphate <=> D-Ribulose 5-phosphate (R01056, EC 5.3.1.6). Catalysed by ribose 5-phosphate isomerase B: ywlF (SPTER_35460).

## Phosphate acetyltransferase-acetate kinase pathway, acetyl-CoA => acetate (module M00579, complete in this genome)
(1) Acetyl-CoA <=> Acetyl phosphate. Acetyl-CoA + Orthophosphate <=> CoA + Acetyl phosphate (R00230, EC 2.3.1.8). Catalysed by putative phosphotransacetylase: pduL_1 (SPTER_19610), pduL_2 (SPTER_38730).
(2) Acetyl phosphate <=> Acetate. ATP + Acetate <=> ADP + Acetyl phosphate (R00315, EC 2.7.2.1). Catalysed by acetate kinase: ackA (SPTER_17410).

## Reductive pentose phosphate cycle (Calvin cycle) (module M00165, partly present)
(1) CO2 + D-Ribulose 1,5-bisphosphate <=> 3-Phospho-D-glycerate. Reaction R00024. No gene is listed for this step.
(2) 3-Phospho-D-glycerate <=> 3-Phospho-D-glyceroyl phosphate. ATP + 3-Phospho-D-glycerate <=> ADP + 3-Phospho-D-glyceroyl phosphate (R01512, EC 2.7.2.3). Catalysed by phosphoglycerate kinase: pgk (SPTER_33080).
(3) 3-Phospho-D-glyceroyl phosphate <=> D-Glyceraldehyde 3-phosphate. D-Glyceraldehyde 3-phosphate + Orthophosphate + NAD+ <=> 3-Phospho-D-glyceroyl phosphate + NADH + H+ (R01061, EC 1.2.1.12). Catalysed by glyceraldehyde 3-phosphate dehydrogenase (phosphorylating): gap (SPTER_33090).
(4) D-Glyceraldehyde 3-phosphate <=> Glycerone phosphate (R01015, EC 5.3.1.1). Catalysed by triosephosphate isomerase (TIM): tpiA (SPTER_33070).
(5) D-Glyceraldehyde 3-phosphate + Glycerone phosphate <=> D-Fructose 1,6-bisphosphate. D-Fructose 1,6-bisphosphate <=> Glycerone phosphate + D-Glyceraldehyde 3-phosphate (R01068, EC 4.1.2.13). Catalysed by fructose-bisphosphate aldolase, class II: fbaA (SPTER_22270), fba (SPTER_24790), gatY (SPTER_40650).
(6) D-Fructose 1,6-bisphosphate <=> D-Fructose 6-phosphate. D-Fructose 1,6-bisphosphate + H2O <=> D-Fructose 6-phosphate + Orthophosphate (R00762, EC 3.1.3.11). Catalysed by fructose-1,6-bisphosphatase II: glpX (SPTER_48140).
(7) D-Fructose 6-phosphate + D-Glyceraldehyde 3-phosphate <=> D-Erythrose 4-phosphate + D-Xylulose 5-phosphate. Reaction R01067 (SPTER_05080, dxs_1, dxs_3, cbbT), as in step 1 of module M00007.
(8) D-Erythrose 4-phosphate + Glycerone phosphate <=> Sedoheptulose 1,7-bisphosphate. Sedoheptulose 1,7-bisphosphate <=> Glycerone phosphate + D-Erythrose 4-phosphate (R01829, EC 4.1.2.13). Catalysed by fructose-bisphosphate aldolase, class II: fbaA, fba, gatY.
(9) From the product of step 7: D-Erythrose 4-phosphate + D-Fructose 6-phosphate <=> Sedoheptulose 7-phosphate + D-Glyceraldehyde 3-phosphate. Reaction R08575 (tal), as in step 2 of module M00007.
(10) From the product of step 8: Sedoheptulose 1,7-bisphosphate <=> Sedoheptulose 7-phosphate. Reaction R01845. No gene is listed for this step.
(11) Sedoheptulose 7-phosphate + D-Glyceraldehyde 3-phosphate <=> D-Ribose 5-phosphate + D-Xylulose 5-phosphate. Reaction R01641 (SPTER_05080, dxs_1, dxs_3, cbbT), as in step 3 of module M00007.
(12) D-Ribose 5-phosphate <=> D-Ribulose 5-phosphate. Reaction R01056 (ywlF), as in step 5 of module M00007.
(13) From the product of step 11: D-Xylulose 5-phosphate <=> D-Ribulose 5-phosphate. Reaction R01529 (rpe), as in step 4 of module M00007.
(14) D-Ribulose 5-phosphate <=> D-Ribulose 1,5-bisphosphate. Reaction R01523. No gene is listed for this step.

## Reductive citrate cycle (Arnon-Buchanan cycle) (module M00173, partly present)
(1) Acetyl-CoA <=> Pyruvate. 2 Reduced ferredoxin + Acetyl-CoA + CO2 + 2 H+ <=> 2 Oxidized ferredoxin + Pyruvate + CoA (R01196, EC 1.2.7.1, 1.2.7.11). Catalysed by pyruvate ferredoxin oxidoreductase alpha subunit: SPTER_09440, porA (SPTER_31750); pyruvate ferredoxin oxidoreductase beta subunit: SPTER_09450, padI (SPTER_31740); pyruvate ferredoxin oxidoreductase delta subunit: SPTER_09430, SPTER_31760; pyruvate ferredoxin oxidoreductase gamma subunit: SPTER_09420, padE_2 (SPTER_31770); 2-oxoglutarate/2-oxoacid ferredoxin oxidoreductase subunit alpha: korA_1 (SPTER_02080), korA_2 (SPTER_04260), korA_3 (SPTER_04820), padG_1 (SPTER_12870), padG_2 (SPTER_13520), korA_4 (SPTER_19590), korA_5 (SPTER_29280), korA_6 (SPTER_38580), korA_7 (SPTER_41180); 2-oxoglutarate/2-oxoacid ferredoxin oxidoreductase subunit beta: korB_1 (SPTER_02090), SPTER_04270, SPTER_04830, korB_2 (SPTER_12880), korB_3 (SPTER_13530), korB_4 (SPTER_19580), SPTER_29270, korB_5 (SPTER_38570), SPTER_41170; pyruvate-ferredoxin/flavodoxin oxidoreductase: por_1 (SPTER_12790), por_2 (SPTER_31840), por_3 (SPTER_34120), por_4 (SPTER_49470). Alternatively: Pyruvate + CoA + Oxidized flavodoxin <=> Acetyl-CoA + CO2 + Reduced flavodoxin (R10866, EC 1.2.8.1). Catalysed by pyruvate-ferredoxin/flavodoxin oxidoreductase: por_1, por_2, por_3, por_4.
(2) Pyruvate <=> Phosphoenolpyruvate. ATP + Pyruvate + Orthophosphate <=> AMP + Phosphoenolpyruvate + Diphosphate (R00206, EC 2.7.9.1). Catalysed by pyruvate, orthophosphate dikinase: ppdK (SPTER_09140).
(3) Phosphoenolpyruvate <=> Oxaloacetate. Reaction R00345. No gene is listed for this step.
Alternative to steps 2-3: Pyruvate <=> Oxaloacetate. ATP + Pyruvate + HCO3- <=> ADP + Orthophosphate + Oxaloacetate (R00344, EC 6.4.1.1). Catalysed by pyruvate carboxylase: purK (SPTER_09370).
(4) Oxaloacetate <=> (S)-Malate. Reaction R00342. No gene is listed for this step.
(5) (S)-Malate <=> Fumarate. (S)-Malate <=> Fumarate + H2O (R01082, EC 4.2.1.2). Catalysed by fumarate hydratase subunit alpha: ttdA (SPTER_10760); fumarate hydratase subunit beta: fumB (SPTER_10770).
(6) Fumarate <=> Succinate. Quinone + Succinate <=> Hydroquinone + Fumarate (R02164, EC 1.3.5.1). Catalysed by succinate dehydrogenase iron-sulfur subunit: frdB (SPTER_31640); succinate dehydrogenase cytochrome b subunit: sdhE_2 (SPTER_36750).
(7) Succinate <=> Succinyl-CoA. ATP + Succinate + CoA <=> ADP + Orthophosphate + Succinyl-CoA (R00405, EC 6.2.1.5). Catalysed by succinyl-CoA synthetase alpha subunit: sucD (SPTER_29240); succinyl-CoA synthetase beta subunit: sucC (SPTER_29250).
(8) Succinyl-CoA <=> 2-Oxoglutarate. 2 Reduced ferredoxin + Succinyl-CoA + CO2 + 2 H+ <=> 2 Oxidized ferredoxin + 2-Oxoglutarate + CoA (R01197, EC 1.2.7.11, 1.2.7.3). Catalysed by 2-oxoglutarate/2-oxoacid ferredoxin oxidoreductase subunit alpha: korA_1, korA_2, korA_3, padG_1, padG_2, korA_4, korA_5, korA_6, korA_7; 2-oxoglutarate/2-oxoacid ferredoxin oxidoreductase subunit beta: korB_1, SPTER_04270, SPTER_04830, korB_2, korB_3, korB_4, SPTER_29270, korB_5, SPTER_41170; 2-oxoglutarate ferredoxin oxidoreductase subunit delta: SPTER_02070, SPTER_04250, SPTER_04810, ndhI_2 (SPTER_12860), ndhI_3 (SPTER_13550), ndhI_4 (SPTER_19600), ndhI_5 (SPTER_29290), ndhI_6 (SPTER_38590); 2-oxoglutarate ferredoxin oxidoreductase subunit gamma: SPTER_02100, padE_1 (SPTER_04280), SPTER_04840, SPTER_12890, SPTER_13540, SPTER_19570, SPTER_29260, SPTER_38560.
(9) 2-Oxoglutarate <=> Isocitrate. Reaction R00267. No gene is listed for this step.
(10) Isocitrate <=> cis-Aconitate. Reaction R01900. No gene is listed for this step.
(11) cis-Aconitate <=> Citrate. Reaction R01325. No gene is listed for this step.
(12) Citrate <=> (3S)-Citryl-CoA. Reaction R01322. No gene is listed for this step.
(13) (3S)-Citryl-CoA <=> Oxaloacetate + Acetyl-CoA. Reaction R00354. No gene is listed for this step.

## Pentose phosphate pathway (Pentose phosphate cycle) (module M00004, partly present)
(1) beta-D-Glucose 6-phosphate <=> D-Glucono-1,5-lactone 6-phosphate. Reaction R02736 or R10907. No gene is listed for this step.
(2) D-Glucono-1,5-lactone 6-phosphate <=> 6-Phospho-D-gluconate. Reaction R02035. No gene is listed for this step.
(3) 6-Phospho-D-gluconate <=> D-Ribulose 5-phosphate. Reaction R01528 or R10221. No gene is listed for this step.
(4) D-Ribulose 5-phosphate <=> D-Xylulose 5-phosphate. Reaction R01529 (rpe), as in step 4 of module M00007.
(5) From the product of step 3: D-Ribulose 5-phosphate <=> D-Ribose 5-phosphate. Reaction R01056 (ywlF), as in step 5 of module M00007.
(6) D-Ribose 5-phosphate + D-Xylulose 5-phosphate <=> Sedoheptulose 7-phosphate + D-Glyceraldehyde 3-phosphate. Reaction R01641 (SPTER_05080, dxs_1, dxs_3, cbbT), as in step 3 of module M00007.
(7) Sedoheptulose 7-phosphate + D-Glyceraldehyde 3-phosphate <=> D-Erythrose 4-phosphate + D-Fructose 6-phosphate. Reaction R08575 (tal), as in step 2 of module M00007.
(8) D-Erythrose 4-phosphate + D-Xylulose 5-phosphate <=> D-Fructose 6-phosphate + D-Glyceraldehyde 3-phosphate. Reaction R01067 (SPTER_05080, dxs_1, dxs_3, cbbT), as in step 1 of module M00007.
(9) D-Fructose 6-phosphate <=> alpha-D-Glucose 6-phosphate. alpha-D-Glucose 6-phosphate <=> D-Fructose 6-phosphate (R13199, EC 5.3.1.9). Catalysed by glucose-6-phosphate isomerase: pgi (SPTER_34520).
(10) alpha-D-Glucose 6-phosphate <=> beta-D-Glucose 6-phosphate (R02739, EC 5.3.1.9). Catalysed by glucose-6-phosphate isomerase: pgi.

## Methanogenesis, methylamine/dimethylamine/trimethylamine => methane (module M00563, partly present)
(1) Methylamine <=> 2-(Methylthio)ethanesulfonate. Reaction R09998. No gene is listed for this step.
(2) New starting compound: Dimethylamine <=> 2-(Methylthio)ethanesulfonate. Dimethylamine + Coenzyme M <=> 2-(Methylthio)ethanesulfonate + Methylamine (R09999, EC 2.1.1.247, 2.1.1.249). Catalysed by dimethylamine corrinoid protein: metH_2 (SPTER_05120), metH_3 (SPTER_05320), metH_6 (SPTER_28040).
(3) New starting compound: Trimethylamine <=> 2-(Methylthio)ethanesulfonate. Trimethylamine + Coenzyme M <=> 2-(Methylthio)ethanesulfonate + Dimethylamine (R09124, EC 2.1.1.250). Catalysed by trimethylamine---corrinoid protein Co-methyltransferase: mtgB_1 (SPTER_03940), mtgB_2 (SPTER_03990), mtgB_4 (SPTER_09870), mtgB_5 (SPTER_39430); trimethylamine corrinoid protein: metH_4 (SPTER_06980).
(4) 2-(Methylthio)ethanesulfonate + Coenzyme B <=> Methane + Coenzyme M 7-mercaptoheptanoylthreonine-phosphate heterodisulfide. Reaction R04541. No gene is listed for this step.
(5) Coenzyme M 7-mercaptoheptanoylthreonine-phosphate heterodisulfide <=> Coenzyme B. Coenzyme B + Coenzyme M + 2 Oxidized ferredoxin <=> Coenzyme M 7-mercaptoheptanoylthreonine-phosphate heterodisulfide + 2 Reduced ferredoxin + 2 H+ (R11931, EC 1.8.7.3). Catalysed by heterodisulfide reductase subunit A2: mnmC (SPTER_13760); heterodisulfide reductase subunit B2: sdhE_1 (SPTER_13750); heterodisulfide reductase subunit C2: SPTER_13740. Alternatively: Coenzyme M 7-mercaptoheptanoylthreonine-phosphate heterodisulfide + Dihydromethanophenazine <=> Coenzyme B + Coenzyme M + Methanophenazine (R04540, EC 1.8.98.1). Catalysed by heterodisulfide reductase subunit D: fadF (SPTER_30050). Alternatively: Coenzyme B + Coenzyme M + 2 Coenzyme F420 + 2 Reduced ferredoxin + 2 H+ <=> Coenzyme M 7-mercaptoheptanoylthreonine-phosphate heterodisulfide + 2 Reduced coenzyme F420 + 2 Oxidized ferredoxin (R11928, EC 1.8.98.4). Catalysed by heterodisulfide reductase subunit A2: mnmC; heterodisulfide reductase subunit B2: sdhE_1; heterodisulfide reductase subunit C2: SPTER_13740. Alternatively: Coenzyme B + Coenzyme M + 2 Reduced ferredoxin + 2 H+ <=> Coenzyme M 7-mercaptoheptanoylthreonine-phosphate heterodisulfide + 2 Oxidized ferredoxin + 2 Hydrogen (R11943, EC 1.8.98.5). Catalysed by heterodisulfide reductase subunit A2: mnmC; heterodisulfide reductase subunit B2: sdhE_1; heterodisulfide reductase subunit C2: SPTER_13740; F420-non-reducing hydrogenase iron-sulfur subunit: SPTER_13770. Alternatively: Coenzyme B + Coenzyme M + 2 Reduced ferredoxin + 2 CO2 + 2 H+ <=> Coenzyme M 7-mercaptoheptanoylthreonine-phosphate heterodisulfide + 2 Oxidized ferredoxin + 2 Formate (R11944, EC 1.8.98.6). Catalysed by heterodisulfide reductase subunit A2: mnmC; heterodisulfide reductase subunit B2: sdhE_1; heterodisulfide reductase subunit C2: SPTER_13740; F420-non-reducing hydrogenase iron-sulfur subunit: SPTER_13770.

## Galacturonate degradation, bacteria, galacturonate => pyruvate + glyceraldehyde-3P (module M00631, partly present)
(1) D-Galacturonate <=> D-Tagaturonate. Reaction R01983. No gene is listed for this step.
(2) D-Tagaturonate <=> D-Altronate. D-Altronate + NAD+ <=> D-Tagaturonate + NADH + H+ (R02555, EC 1.1.1.58). Catalysed by tagaturonate reductase: uxaB (SPTER_37400).
(3) D-Altronate <=> 2-Dehydro-3-deoxy-D-gluconate. D-Altronate <=> 2-Dehydro-3-deoxy-D-gluconate + H2O (R01540, EC 4.2.1.7). Catalysed by altronate hydrolase: uxaA_3 (SPTER_37390); altronate dehydratase small subunit: uxaA_2 (SPTER_29530), garD_2 (SPTER_39920), garD_3 (SPTER_48860); altronate dehydratase large subunit: uxaA_1 (SPTER_29520), uxaA_4 (SPTER_39910), suyB (SPTER_48870).
(4) 2-Dehydro-3-deoxy-D-gluconate <=> 2-Dehydro-3-deoxy-6-phospho-D-gluconate. ATP + 2-Dehydro-3-deoxy-D-gluconate <=> ADP + 2-Dehydro-3-deoxy-6-phospho-D-gluconate (R01541, EC 2.7.1.45). Catalysed by 2-dehydro-3-deoxygluconokinase: kdgK (SPTER_42720).
(5) 2-Dehydro-3-deoxy-6-phospho-D-gluconate <=> Pyruvate + D-Glyceraldehyde 3-phosphate. 2-Dehydro-3-deoxy-6-phospho-D-gluconate <=> D-Glyceraldehyde 3-phosphate + Pyruvate (R05605, EC 4.1.2.14). Catalysed by 2-dehydro-3-deoxyphosphogluconate aldolase / (4S)-4-hydroxy-2-oxoglutarate aldolase: kdgA (SPTER_42730).

## Further reactions
Acetyl-CoA <=> Malonyl-CoA. ATP + Acetyl-CoA + HCO3- <=> ADP + Orthophosphate + Malonyl-CoA (R00742, EC 6.4.1.2). Catalysed by acetyl-CoA carboxylase, biotin carboxylase subunit: accC (SPTER_37640); acetyl-CoA carboxylase biotin carboxyl carrier protein: accB (SPTER_37670).
(S)-Methylmalonyl-CoA <=> (R)-Methylmalonyl-CoA. (R)-Methylmalonyl-CoA <=> (S)-Methylmalonyl-CoA (R02765, EC 5.1.99.1). Catalysed by methylmalonyl-CoA/ethylmalonyl-CoA epimerase: SPTER_14150.
(R)-Methylmalonyl-CoA <=> Succinyl-CoA (R00833, EC 5.4.99.2). Catalysed by methylmalonyl-CoA mutase, N-terminal domain: scpA_1 (SPTER_14120); methylmalonyl-CoA mutase, C-terminal domain: scpA_2 (SPTER_14130).
4-Hydroxybutyryl-CoA <=> Crotonoyl-CoA. 4-Hydroxybutyryl-CoA <=> Crotonoyl-CoA + H2O (R10782, EC 4.2.1.120). Catalysed by 4-hydroxybutyryl-CoA dehydratase / vinylacetyl-CoA-Delta-isomerase: abfD (SPTER_02600).
Acetoacetyl-CoA <=> Acetyl-CoA. 2 Acetyl-CoA <=> CoA + Acetoacetyl-CoA (R00238, EC 2.3.1.9). Catalysed by acetyl-CoA C-acetyltransferase: thlA_1 (SPTER_02650), mmgA_1 (SPTER_16040), thlA_2 (SPTER_16120), thlA_3 (SPTER_25700), SPTER_25750, thlA_4 (SPTER_28470), SPTER_32390, thlA_6 (SPTER_39620), thlA_7 (SPTER_47320), mmgA_2 (SPTER_49560).
2-Hydroxymuconate <=> gamma-Oxalocrotonate (R03966, EC 5.3.2.6). Catalysed by 4-oxalocrotonate tautomerase: SPTER_06180, ywhB (SPTER_19820).
2-Hydroxy-2,4-pentadienoate <=> 4-Hydroxy-2-oxopentanoate. 2-Hydroxy-2,4-pentadienoate + H2O <=> 4-Hydroxy-2-oxopentanoate (R02601, EC 4.2.1.80). Catalysed by 2-keto-4-pentenoate hydratase: tesE (SPTER_36980).
4-Hydroxy-2-oxopentanoate <=> Pyruvate + Acetaldehyde. Acetaldehyde + Pyruvate <=> 4-Hydroxy-2-oxopentanoate (R00750, EC 4.1.3.39). Catalysed by 4-hydroxy-2-oxovalerate/4-hydroxy-2-oxohexanoate aldolase: SPTER_03000, bphI (SPTER_36960).
Acetaldehyde <=> Acetyl-CoA. Acetaldehyde + CoA + NAD+ <=> Acetyl-CoA + NADH + H+ (R00228, EC 1.2.1.10). Catalysed by acetaldehyde dehydrogenase (acetylating): adhE_1 (SPTER_38740), adhE_2 (SPTER_38900); acetaldehyde/propanal dehydrogenase: bphJ_1 (SPTER_02990), bphJ_2 (SPTER_36970).
2-Hydroxy-5-methyl-cis,cis-muconate <=> 2-Oxo-5-methyl-cis-muconate (R05389, EC 5.3.2.6). Catalysed by 4-oxalocrotonate tautomerase: SPTER_06180, ywhB.
4-Hydroxy-2-oxohexanoic acid <=> Pyruvate + Propanal. Propanal + Pyruvate <=> 4-Hydroxy-2-oxohexanoic acid (R05298, EC 4.1.3.43). Catalysed by 4-hydroxy-2-oxovalerate/4-hydroxy-2-oxohexanoate aldolase: SPTER_03000, bphI.
Propanal <=> Propanoyl-CoA. Propanal + NAD+ + CoA <=> Propanoyl-CoA + NADH + H+ (R09097, EC 1.2.1.87). Catalysed by acetaldehyde/propanal dehydrogenase: bphJ_1, bphJ_2.
(R)-3-Hydroxybutanoyl-CoA <=> Crotonoyl-CoA. (R)-3-Hydroxybutanoyl-CoA <=> Crotonoyl-CoA + H2O (R03027, EC 4.2.1.55). Catalysed by 3-hydroxybutyryl-CoA dehydratase: phaJ_1 (SPTER_29440), phaJ_2 (SPTER_47280).
(2S)-Ethylmalonyl-CoA <=> (2R)-Ethylmalonyl-CoA (R09979, EC 5.1.99.1). Catalysed by methylmalonyl-CoA/ethylmalonyl-CoA epimerase: SPTER_14150.
2-Oxoglutarate <=> L-Glutamate. L-Glutamate + NADP+ + H2O <=> 2-Oxoglutarate + Ammonia + NADPH + H+ (R00248, EC 1.4.1.13). Catalysed by glutamate synthase (NADPH) large chain: SPTER_45400; glutamate synthase (NADPH) small chain: gltD (SPTER_47880).
L-Glutamate <=> L-threo-3-Methylaspartate. L-threo-3-Methylaspartate <=> L-Glutamate (R00262, EC 5.4.99.1). Catalysed by methylaspartate mutase sigma subunit: glmS_2 (SPTER_10660); methylaspartate mutase epsilon subunit: glmE (SPTER_10680).
L-threo-3-Methylaspartate <=> Mesaconate. L-threo-3-Methylaspartate <=> Mesaconate + Ammonia (R03696, EC 4.3.1.2). Catalysed by methylaspartate ammonia-lyase: SPTER_10690.
5-Aminopentanoate <=> 5-Oxopentanoate. 5-Aminopentanoate + 2-Oxoglutarate <=> 5-Oxopentanoate + L-Glutamate (R02274, EC 2.6.1.48). Catalysed by 4-aminobutyrate aminotransferase / (S)-3-amino-2-methylpropionate transaminase / 5-aminovalerate transaminase: davT (SPTER_01270).
L-Lysine <=> D-Lysine (R00460, EC 5.1.1.10). Catalysed by amino-acid racemase: ygeA_1 (SPTER_41710).
Glycine <=> L-Serine. 5,10-Methylenetetrahydrofolate + Glycine + H2O <=> Tetrahydrofolate + L-Serine (R00945, EC 2.1.2.1). Catalysed by glycine hydroxymethyltransferase: glyA_1 (SPTER_31280), glyA_2 (SPTER_35440).
Hydroxypyruvate <=> D-Glycerate. D-Glycerate + NAD+ <=> Hydroxypyruvate + NADH + H+ (R01388, EC 1.1.1.26). Catalysed by glyoxylate reductase: ghrB_2 (SPTER_23760).
D-Glycerate <=> 2-Phospho-D-glycerate. D-Glycerate + ATP <=> 2-Phospho-D-glycerate + ADP (R08572, EC 2.7.1.165). Catalysed by glycerate 2-kinase: glxK (SPTER_12610).
2-Phospho-D-glycerate <=> Phosphoenolpyruvate. 2-Phospho-D-glycerate <=> Phosphoenolpyruvate + H2O (R00658, EC 4.2.1.11). Catalysed by enolase 1/2/3: eno_1 (SPTER_33050), eno_2 (SPTER_39030).
Phenylacetic acid <=> Phenylacetyl-CoA. ATP + Phenylacetic acid + CoA <=> AMP + Diphosphate + Phenylacetyl-CoA (R02539, EC 6.2.1.30). Catalysed by phenylacetate-CoA ligase: SPTER_29930, SPTER_43270, SPTER_46480.
(3S)-3-Hydroxyadipyl-CoA <=> 3-Oxoadipyl-CoA. (3S)-3-Hydroxyadipyl-CoA + NAD+ <=> 3-Oxoadipyl-CoA + NADH + H+ (R06941, EC 1.1.1.157). Catalysed by 3-hydroxybutyryl-CoA dehydrogenase: hbd_1 (SPTER_02690), hbd_2 (SPTER_15930), mmgB_1 (SPTER_25780), hbd_3 (SPTER_28490), SPTER_32380, SPTER_47270, mmgB_2 (SPTER_49570).
CO2 <=> Formylmethanofuran. Formylmethanofuran + 2 Oxidized ferredoxin + H2O <=> Methanofuran + 2 Reduced ferredoxin + CO2 + 2 H+ (R03015, EC 1.2.7.12). Catalysed by formylmethanofuran dehydrogenase subunit E: SPTER_03230.
Acetyl-CoA <=> 5-Methyl-5,6,7,8-tetrahydromethanopterin. Acetyl-CoA + 5,6,7,8-Tetrahydromethanopterin <=> CoA + 5-Methyl-5,6,7,8-tetrahydromethanopterin + CO (R09096). Catalysed by acetyl-CoA decarbonylase/synthase, CODH/ACS complex subunit delta: acsD; acetyl-CoA decarbonylase/synthase, CODH/ACS complex subunit gamma: acsC.
Fumarate <=> Succinate. Fumarate + Coenzyme M + Coenzyme B <=> Succinate + Coenzyme M 7-mercaptoheptanoylthreonine-phosphate heterodisulfide (R10660, EC 1.3.4.1). Catalysed by fumarate reductase (CoM/CoB) subunit A: nadB (SPTER_31650).
Cadaverine <=> 5-Aminopentanal. Cadaverine + 2-Oxoglutarate <=> 5-Aminopentanal + L-Glutamate (R12214, EC 2.6.1.82). Catalysed by putrescine aminotransferase: pigE (SPTER_28070).
(2R)-O-Phospho-3-sulfolactate <=> (2R)-3-Sulfolactate. (2R)-O-Phospho-3-sulfolactate + H2O <=> (2R)-3-Sulfolactate + Orthophosphate (R05789, EC 3.1.3.71). Catalysed by 2-phosphosulfolactate phosphatase: comB (SPTER_43670).
L-Aspartate <=> 4-Phospho-L-aspartate. ATP + L-Aspartate <=> ADP + 4-Phospho-L-aspartate (R00480, EC 2.7.2.4). Catalysed by aspartate kinase: SPTER_18850, lysC (SPTER_24720).
4-Phospho-L-aspartate <=> L-Aspartate 4-semialdehyde. L-Aspartate 4-semialdehyde + Orthophosphate + NADP+ <=> 4-Phospho-L-aspartate + NADPH + H+ (R02291, EC 1.2.1.11). Catalysed by aspartate-semialdehyde dehydrogenase: asd (SPTER_18840).
